AGORA2 Cutibacterium acnes J165: Drug metabolism
Organism: Cutibacterium acnes J165
171 reactions and 2 genes.

reaction | equation | compartment | EC | gene rule | PMID
1HIBUP_S_GLCAASE: 1-hydroxy S-ibuprofen beta-glucuronidase | 1-hydroxy S-ibuprofen-glucuronide + Water -> 1-hydroxy S-ibuprofen + D-glucuronate + proton | cytosol | - | 679195.3.786_56.peg | -
1HMDGLUC_GLCAASE: 1-OH-midazolam-glucuronide beta-glucuronidase | 1-OH-midazolam-glucuronide + Water -> 1-OH-midazolam + D-glucuronate | cytosol | - | 679195.3.786_56.peg | -
2HATVACIDGLUC_GLCAASE: 2-hydroxy-atorvastatin-acyl-glucuronide beta-glucuronidase | 2-hydroxy-atorvastatin-acyl-glucuronide + Water -> 2-hydroxy-atorvastatin-acid / ortho-hydroxy-atorvastatin acid + D-glucuronate + proton | cytosol | - | 679195.3.786_56.peg | -
2HATVLACGLUC_GLCAASE: 2-hydroxy-atorvastatin-lactone-glucuronide beta-glucuronidase | 2-hydroxy-atorvastatin-lactone-glucuronide + Water -> 2-hydroxy-atorvastatin-lactone / ortho-hydroxy-atorvastatin lactone + D-glucuronate | cytosol | - | 679195.3.786_56.peg | -
2HIBUP_S_GLCAASE: 2-hydroxy-S-ibuprofen beta-glucuronidase | 2-hydroxy S-ibuprofen-glucuronide + Water -> 2-hydroxy-S-ibuprofen + D-glucuronate + proton | cytosol | - | 679195.3.786_56.peg | -
2OH_CBZ_GLC_GLCAASE: 2-Hydroxy Carbamazepine Glucuronide beta-glucuronidase | 2-Hydroxy Carbamazepine Glucuronide + Water -> 2-Hydroxycarbamazepine + D-glucuronate | cytosol | - | 679195.3.786_56.peg | -
2OH_MTZ_GLC_GLCAASE: 2-Hydroxymetronidazole Glucuronide beta-glucuronidase | 2-Hydroxymetronidazole Glucuronide + Water -> 2-Hydroxymetronidazole + D-glucuronate | cytosol | - | 679195.3.786_56.peg | -
3HIBUP_S_GLCAASE: 3-hydroxy S-ibuprofen beta-glucuronidase | 3-hydroxy S-ibuprofen-glucuronide + Water -> 3-hydroxy S-ibuprofen + D-glucuronate + proton | cytosol | - | 679195.3.786_56.peg | -
3OH_CBZ_GLC_GLCAASE: 3-Hydroxy Carbamazepine Glucuronide beta-glucuronidase | 3-Hydroxy Carbamazepine Glucuronide + Water -> 3-Hydroxycarbamazepine + D-glucuronate | cytosol | - | 679195.3.786_56.peg | -
3OH_DLOR_GLC_GLCAASE: 3-Hydroxydesloratadine Glucuronide beta-glucuronidase | 3-Hydroxydesloratadine Glucuronide + Water -> 3-Hydroxydesloratadine + D-glucuronate | cytosol | - | 679195.3.786_56.peg | -
3OH_MDEA_GLC_GLCAASE: 3-Hydroxy N-Desethylamiodarone Glucuronide (3-Hydroxy_MDEA_Glc) (M15) beta-glucuronidase | 3-Hydroxy N-Desethylamiodarone Glucuronide (3-Hydroxy_MDEA_Glc) (M15) + Water -> 3-Hydroxy N-Desethylamiodarone (3-Hydroxy_MDEA) (M8) + D-glucuronate | cytosol | - | 679195.3.786_56.peg | -
3OH_MXN_GLC_GLCAASE: 3-Hydroxymorphinan O-Glucuronide beta-glucuronidase | 3-Hydroxymorphinan O-Glucuronide + Water -> 3-Hydroxymorphinan + D-glucuronate | cytosol | - | 679195.3.786_56.peg | -
4DH_TPNO_1GLC_GLCAASE: 4-Dehydroxytempol 1-O-Glucuronide beta-glucuronidase | 4-Dehydroxytempol 1-O-Glucuronide + Water -> 4-Dehydroxytempol + D-glucuronate + proton | cytosol | - | 679195.3.786_56.peg | -
4HMDGLUC_GLCAASE: 4-OH-midazolam-glucuronide beta-glucuronidase | 4-OH-midazolam-glucuronide + Water -> 4-OH-midazolam + D-glucuronate | cytosol | - | 679195.3.786_56.peg | -
4OH_DCF_GLC_GLCAASE: 4-Hydroxydiclofenac Glucuronide beta-glucuronidase | 4-Hydroxydiclofenac Glucuronide + Water -> 4-Hydroxydiclofenac + D-glucuronate + proton | cytosol | - | 679195.3.786_56.peg | -
4OH_KP_GLC_GLCAASE: 4-Hydroxybenzyl Ketoprofen Glucuronide beta-glucuronidase | 4-Hydroxybenzyl Ketoprofen Glucuronide + Water -> 4-Hydroxybenzyl Ketoprofen + D-glucuronate + proton | cytosol | - | 679195.3.786_56.peg | -
4OH_LEVOLE_GLC_GLCAASE: 4-Hydroxy Levamisole Glucuronide beta-glucuronidase | 4-Hydroxy Levamisole Glucuronide + Water -> 4-Hydroxy Levamisole (M1) + D-glucuronate | cytosol | - | 679195.3.786_56.peg | -
4OH_METH_GLC_GLCAASE: 4-Hydroxymethamphetamine Glucuronide beta-glucuronidase | 4-Hydroxymethamphetamine Glucuronide + Water -> 4-Hydroxymethamphetamine + D-glucuronate + proton | cytosol | - | 679195.3.786_56.peg | -
4OH_PROPL_GLC_GLCAASE: 4-Hydroxypropranolol Glucuronide beta-glucuronidase | 4-Hydroxypropranolol Glucuronide + Water -> 4-Hydroxypropanolol + D-glucuronate | cytosol | - | 679195.3.786_56.peg | -
4OH_TRZ_GLC_GLCAASE: 4-Hydroxy Triazolam Glucuronide beta-glucuronidase | 4-Hydroxy Triazolam Glucuronide + Water -> 4-Hydroxytriazolam + D-glucuronate | cytosol | - | 679195.3.786_56.peg | -
4OH_VCZ_GLC_GLCAASE: 4-Hydroxyvoriconazole Glucuronide beta-glucuronidase | 4-Hydroxyvoriconazole Glucuronide + Water -> 4-Hydroxyvoriconazole + D-glucuronate + proton | cytosol | - | 679195.3.786_56.peg | -
5OHFVSGLU_GLCAASE: 5-hydroxy-fluvastatin-glucuronide beta-glucuronidase | 5-hydroxy-fluvastatin-glucuronide + Water -> 5-hydroxy-fluvastatin + D-glucuronate | cytosol | - | 679195.3.786_56.peg | -
5OH_SULFP_GLC_GLCAASE: 5-Hydroxy-Sulfapyridine-O-Glucuronide beta-glucuronidase | 5-Hydroxy-Sulfapyridine-O-Glucuronide + Water -> 5-Hydroxy-Sulfapyridine + D-glucuronate + proton | cytosol | - | 679195.3.786_56.peg | -
6BHGLZGLC_GLCAASE: 6-beta-OH-gliclazide-glucuronide beta-glucuronidase | 6-beta-OH-gliclazide-glucuronide + Water -> 6-beta-OH-gliclazide + D-glucuronate | cytosol | - | 679195.3.786_56.peg | -
6OHFVSGLU_GLCAASE: 6-hydroxy-fluvastatin-glucuronide beta-glucuronidase | 6-hydroxy-fluvastatin-glucuronide + Water -> 6-hydroxy-fluvastatin + D-glucuronate | cytosol | - | 679195.3.786_56.peg | -
7BHGLZ_GLCAASE: 7-beta-OH-gliclazide beta-glucuronidase | 7-beta-OH-gliclazide-glucuronide + Water -> 7-beta-OH-gliclazide + D-glucuronate | cytosol | - | 679195.3.786_56.peg | -
7OH_EFV_GLC_GLCAASE: 7-hydroxy-Efavirenz Glucuronide beta-glucuronidase | 7-hydroxy-Efavirenz Glucuronide + Water -> 7-hydroxy-Efavirenz + D-glucuronate + proton | cytosol | - | 679195.3.786_56.peg | -
814DIOH_EFV_GLC_GLCAASE: 8 14-Dihydroxyefavirenz Glucuronide beta-glucuronidase | 8,14-Dihydroxyefavirenz Glucuronide + Water -> 8,14-Dihydroxyefavirenz + D-glucuronate + proton | cytosol | - | 679195.3.786_56.peg | -
8OH_EFV_GLC_GLCAASE: 8-hydroxy-Efavirenz Glucuronide beta-glucuronidase | 8-hydroxy-Efavirenz Glucuronide + Water -> 8-hydroxy-Efavirenz + D-glucuronate + proton | cytosol | - | 679195.3.786_56.peg | -
ACMPGLU_GLCAASE: Acetaminophen glucuronide beta-glucuronidase | Acetaminophen glucuronide + Water -> acetaminophen/ paracetamol + D-glucuronate | cytosol | - | 679195.3.786_56.peg | -
ACMP_GLC_GLCAASE: Acetaminophen Glucuronide beta-glucuronidase | Acetaminophen Glucuronide + Water -> acetaminophen/ paracetamol + D-glucuronate | cytosol | - | 679195.3.786_56.peg | -
AC_AMN_B_GLY_GLC_GLCAASE: Acetyl 4-Aminobenzoylglycine Glucuronide beta-glucuronidase | Acetyl 4-Aminobenzoylglycine Glucuronide + Water -> Acetyl 4-Aminobenzoylglycine + D-glucuronate | cytosol | - | 679195.3.786_56.peg | -
ALPZ_4OH_GLC_GLCAASE: 4-Hydroxyalprazolam Glucuronide beta-glucuronidase | 4-Hydroxyalprazolam Glucuronide + Water -> 4-Hydroxyalprazolam + D-glucuronate | cytosol | - | 679195.3.786_56.peg | -
ALPZ_AOH_GLC_GLCAASE: Alpha-Hydroxyalprazolam Glucuronide beta-glucuronidase | Alpha-Hydroxyalprazolam Glucuronide + Water -> Alpha-Hydroxyalprazolam + D-glucuronate | cytosol | - | 679195.3.786_56.peg | -
AM14_GLC_GLCAASE: Desmethylalfentanil Glucuronide (AM14 Glucuronide) beta-glucuronidase | Desmethylalfentanil Glucuronide (AM14 Glucuronide) + Water -> Desmethylalfentanil (AM14) + D-glucuronate + proton | cytosol | - | 679195.3.786_56.peg | -
AM1CGLC_GLCAASE: AM1c-glucuronide (cyclosporine) beta-glucuronidase | AM1c-glucuronide (cyclosporine) + Water -> AM1c (cyclosporine) + D-glucuronate | cytosol | - | 679195.3.786_56.peg | -
AM5_GLC_GLCAASE: N-(4-Hydroxyphenyl)Propanamide Glucuronide (AM5 Glucuronide) beta-glucuronidase | N-(4-Hydroxyphenyl)Propanamide Glucuronide (AM5 Glucuronide) + Water -> N-(4-Hydroxyphenyl)Propanamide (AM5) + D-glucuronate + proton | cytosol | - | 679195.3.786_56.peg | -
AM6_GLC_GLCAASE: Desmethylnoralfentanil Glucuronide (AM6 Glucuronide) beta-glucuronidase | Desmethylnoralfentanil Glucuronide (AM6 Glucuronide) + Water -> Desmethylnoralfentanil (AM6) + D-glucuronate + proton | cytosol | - | 679195.3.786_56.peg | -
AMIO_C_GLC_GLCAASE: Carboxylamiodarone Glucuronide (M19) beta-glucuronidase | Carboxylamiodarone Glucuronide (M19) + Water -> Carboxylamiodarone (M12) + D-glucuronate + proton | cytosol | - | 679195.3.786_56.peg | -
AMIO_GLC_GLCAASE: Amiodarone Glucuronide (M16) beta-glucuronidase | Amiodarone Glucuronide (M16) + Water -> Amiodarone + D-glucuronate + proton | cytosol | - | 679195.3.786_56.peg | -
AMNTD_M6_GLC_GLCAASE: Amantadine M6 Glucuronide beta-glucuronidase | Amantadine M6 Glucuronide + Water -> Oxidation Product Of M3 M6 + D-glucuronate | cytosol | - | 679195.3.786_56.peg | -
AMN_B_GLY_GLC_GLCAASE: 4-Aminobenzoylglycine Glucuronide beta-glucuronidase | 4-Aminobenzoylglycine Glucuronide + Water -> 4-Aminobenzoylglycine + D-glucuronate | cytosol | - | 679195.3.786_56.peg | -
ATVACYLGLUC_GLCAASE: atorvastatin-acyl-glucuronide / G2 beta-glucuronidase | atorvastatin-acyl-glucuronide / G2 -> atorvastatin-lactone + D-glucuronate | cytosol | - | 679195.3.786_56.peg | -
ATVETHGLUC_GLCAASE: atorvastatin-ether-glucuronide -G1 beta-glucuronidase | atorvastatin-ether-glucuronide -G1 + 2 Water -> atorvastatin-acid + 2 D-glucuronate | cytosol | - | 679195.3.786_56.peg | -
ATVLACGLUC_GLCAASE: atorvastatin-lactone-ether-glucuronide / G3 beta-glucuronidase | atorvastatin-lactone-ether-glucuronide / G3 + Water -> atorvastatin-lactone + D-glucuronate | cytosol | - | 679195.3.786_56.peg | -
BHPM_GLC_GLCAASE: Bis-(P-Hydroxy-Phenyl)-Pyridyl-2-Methane Glucuronide beta-glucuronidase | Bis-(P-Hydroxy-Phenyl)-Pyridyl-2-Methane Glucuronide + Water -> (Bis-(P-Hydroxyphenyl)-Pyridyl-2-Methane + D-glucuronate + proton | cytosol | - | 679195.3.786_56.peg | -
BILR_M10_GLCAASE: BILR M10 beta-glucuronidase | BILR M10 + Water -> BILR 355 + D-glucuronate + proton | cytosol | - | 679195.3.786_56.peg | -
BILR_M12_GLCAASE: BILR M12 beta-glucuronidase | BILR M12 + Water -> BILR M7 + D-glucuronate + proton | cytosol | - | 679195.3.786_56.peg | -
BILR_M15_GLCAASE: BILR M15 beta-glucuronidase | BILR M15 + Water -> BILR M14 + D-glucuronate + proton | cytosol | - | 679195.3.786_56.peg | -
BILR_M16_GLCAASE: BILR M16 beta-glucuronidase | BILR M16 + Water -> BILR 355 + D-glucuronate + proton | cytosol | - | 679195.3.786_56.peg | -
BSN_GLC_GLCAASE: Bosentan Glucuronide beta-glucuronidase | Bosentan Glucuronide + Water -> Bosentan + D-glucuronate + proton | cytosol | - | 679195.3.786_56.peg | -
BZ_GLC_GLCAASE: Benzoic Acid Glucuronide beta-glucuronidase | Benzoic Acid Glucuronide + Water -> benzoate + D-glucuronate + proton | cytosol | - | 679195.3.786_56.peg | -
CARIBUP_S_GLCAASE: S-carboxy ibuprofen beta-glucuronidase | S-carboxy ibuprofen glucuronide + Water -> S-carboxy ibuprofen + D-glucuronate + proton | cytosol | - | 679195.3.786_56.peg | -
CBZ_GLC_GLCAASE: Carbamazepine Glucuronide beta-glucuronidase | Carbamazepine Glucuronide + Water -> Carbamazepine + D-glucuronate | cytosol | - | 679195.3.786_56.peg | -
CD6168_GLC_GLCAASE: CD6168 Glucuronide beta-glucuronidase | CD6168 Glucuronide + Water -> CD6168 + D-glucuronate + 2 proton | cytosol | - | 679195.3.786_56.peg | -
CHLPHNCL_GLC_GLCAASE: Chloramphenicol 3-Glucuronide beta-glucuronidase | Chloramphenicol 3-Glucuronide + Water -> Chloramphenicol + D-glucuronate | cytosol | - | 679195.3.786_56.peg | -
CLCXB_C_GLC_GLCAASE: Carboxycelecoxib Glucuronide beta-glucuronidase | Carboxycelecoxib Glucuronide + Water -> Carboxycelecoxib + D-glucuronate + proton | cytosol | - | 679195.3.786_56.peg | -
CLCXB_GLC_GLCAASE: Celecoxib Glucuronide beta-glucuronidase | Celecoxib Glucuronide + Water -> Celecoxib + D-glucuronate | cytosol | - | 679195.3.786_56.peg | -
CLOBI_GLC_GLCAASE: Clopidogrel Acyl-Beta-D-Glucuronide beta-glucuronidase | Clopidogrel Acyl-Beta-D-Glucuronide + Water -> Clopidogrel Carboxylic Acid + D-glucuronate | cytosol | - | 679195.3.786_56.peg | -
CVM1GLUC_GLCAASE: cerivastatin-M1-glucuronide beta-glucuronidase | cerivastatin-M1-glucuronide + Water -> cerivastatin-M1 + D-glucuronate | cytosol | - | 679195.3.786_56.peg | -
CVM23GLUC_GLCAASE: cerivastatin-M23-glucuronide beta-glucuronidase | cerivastatin-M23-glucuronide + Water -> cerivastatin-M23 + D-glucuronate | cytosol | - | 679195.3.786_56.peg | -
DAA_GLC_GLCAASE: Deaminated Amiodarone Glucuronide (M14) beta-glucuronidase | Deaminated Amiodarone Glucuronide (M14) + Water -> Deaminated Amiodarone (M5) + D-glucuronate | cytosol | - | 679195.3.786_56.peg | -
DCF_GLC_GLCAASE: Diclofenac Acyl Glucuronide beta-glucuronidase | Diclofenac Acyl Glucuronide + Water -> Diclofenac + D-glucuronate + proton | cytosol | - | 679195.3.786_56.peg | -
DDEA_GLC_GLCAASE: Di-N-Desethylamiodarone Glucuronide Conjugate (DDEA_Glc) beta-glucuronidase | Di-N-Desethylamiodarone Glucuronide Conjugate (DDEA_Glc) + Water -> Di-N-Desethylamiodarone (DDEA) + D-glucuronate | cytosol | - | 679195.3.786_56.peg | -
DES_ASTZL_GLC_GLCAASE: Desmethylastemozole Glucuronide beta-glucuronidase | Desmethylastemozole Glucuronide + Water -> Desmethylastemizole + D-glucuronate | cytosol | - | 679195.3.786_56.peg | -
DFDCYTDD: Cytidine Deaminase (Gemcitabine) | Gemcitabine + Water + proton -> 2,2-Difluorodeoxyuridine + Ammonium | cytosol | - | 679195.3.983.peg | -
DIGOXIN_GLC_GLCAASE: Digoxin 16-Glucuronide beta-glucuronidase | Digoxin 16-Glucuronide + Water -> Digoxin + D-glucuronate + proton | cytosol | - | 679195.3.786_56.peg | -
DLB_GLC_GLCAASE: Deleobuvir Glucuronide beta-glucuronidase | Deleobuvir Glucuronide + Water -> Deleobuvir + D-glucuronate + 2 proton | cytosol | - | 679195.3.786_56.peg | -
DNPZ_M11_GLCAASE: Donepezil Metabolite M11 beta-glucuronidase | Donepezil Metabolite M11 + Water -> 6-O-Desmethyldonepezil + D-glucuronate | cytosol | - | 679195.3.786_56.peg | -
DNPZ_M12_GLCAASE: Donepezil Metabolite M12 beta-glucuronidase | Donepezil Metabolite M12 + Water -> 5-O-Desmethyl Donepezil + D-glucuronate | cytosol | - | 679195.3.786_56.peg | -
DNPZ_M13_GLCAASE: Donepezil Metabolite M13 beta-glucuronidase | Donepezil Metabolite M13 + Water -> Donepezil Metabolite M9 + D-glucuronate | cytosol | - | 679195.3.786_56.peg | -
DNPZ_M14_GLCAASE: Donepezil Metabolite M14 beta-glucuronidase | Donepezil Metabolite M14 + Water -> Donepezil Metabolite M9 + D-glucuronate | cytosol | - | 679195.3.786_56.peg | -
DOH_ETR_GLC_GLCAASE: Etravarine Dihydroxylated Glucuronide beta-glucuronidase | Etravarine Dihydroxylated Glucuronide + Water -> Etravarine Dihydroxylated (M4, M5, M6) + D-glucuronate + proton | cytosol | - | 679195.3.786_56.peg | -
DOH_VCZ_GLC_GLCAASE: Dihydroxyvoriconazole Glucuronide beta-glucuronidase | Dihydroxyvoriconazole Glucuronide + Water -> Dihydroxyvoriconazole + D-glucuronate + proton | cytosol | - | 679195.3.786_56.peg | -
DXO_GLC_GLCAASE: Dextrorphan O-Glucuronide beta-glucuronidase | Dextrorphan O-Glucuronide + Water -> Dextrorphan + D-glucuronate + proton | cytosol | - | 679195.3.786_56.peg | -
EFV_GLC_GLCAASE: Efavirenz Glucuronide beta-glucuronidase | Efavirenz Glucuronide + Water -> Efavirenz + D-glucuronate + proton | cytosol | - | 679195.3.786_56.peg | -
ELTR_GLC_GLCAASE: Eltrombopag Glucuronide (M2) beta-glucuronidase | Eltrombopag Glucuronide (M2) + Water -> Eltrombopag + D-glucuronate + proton | cytosol | - | 679195.3.786_56.peg | -
ELTR_M4_GLCAASE: Eltrombopag M4 (Glucuronide Conjugate) beta-glucuronidase | Eltrombopag M4 (Glucuronide Conjugate) + Water -> D-glucuronate + proton + Sb_Y (Intermediate Of M4) | cytosol | - | 679195.3.786_56.peg | -
ESTRADIOLGLC_GLCAASE: Estradiol-17-glucuronide beta-glucuronidase | 17beta-estradiol 3-glucosiduronic acid + Water -> Estradiol c + D-glucuronate + proton | cytosol | - | 679195.3.786_56.peg | -
ESTRIOLGLC_GLCAASE: Estriol-16-glucuronide beta-glucuronidase | 16-Glucuronide-estriol + Water -> Estriol c + D-glucuronate + proton | cytosol | - | 679195.3.786_56.peg | -
ESTRONEGLC_GLCAASE: Estrone-3-glucuronide beta-glucuronidase | estrone 3-glucosiduronic acid + Water -> Estrone cytosol + D-glucuronate + proton | cytosol | - | 679195.3.786_56.peg | -
EZTMB_GLC_GLCAASE: Ezetimibe Glucuronide beta-glucuronidase | Ezetimibe Glucuronide + Water -> Ezetimibe + D-glucuronate | cytosol | - | 679195.3.786_56.peg | -
FVSGLUC_GLCAASE: fluvstatin-glucuronide beta-glucuronidase | fluvstatin-glucuronide + Water -> fluvastatin + D-glucuronate | cytosol | - | 679195.3.786_56.peg | -
FVSTETGLU_GLCAASE: des-isopropyl-dihydro-fluvastatin-tetranor-glucuronide beta-glucuronidase | des-isopropyl-dihydro-fluvastatin-tetranor-glucuronide + Water -> des-isopropyl-dihydro-fluvastatin-tetranor + D-glucuronate | cytosol | - | 679195.3.786_56.peg | -
GLTMN_GLC_GLCAASE: Galantamine Glucuronide beta-glucuronidase | Galantamine Glucuronide + Water -> D-glucuronate + Galantamine | cytosol | - | 679195.3.786_56.peg | -
GMFL_GLC_GLCAASE: Gemfibrozil 1-O-Beta-Glucuronide beta-glucuronidase | Gemfibrozil 1-O-Beta-Glucuronide + Water -> D-glucuronate + Gemfibrozil + proton | cytosol | - | 679195.3.786_56.peg | -
GMFL_MIII_GLC_GLCAASE: M3 Glucuronide beta-glucuronidase | M3 Glucuronide + Water -> D-glucuronate + Gemfibrozil M3 (Benzoic Acid Metabolite) + proton | cytosol | - | 679195.3.786_56.peg | -
GMFL_MII_GLC_GLCAASE: M2 Glucuronide beta-glucuronidase | M2 Glucuronide + Water -> D-glucuronate + Gemfibrozil M2 (Benzyl Alcohol Metabolite) + proton | cytosol | - | 679195.3.786_56.peg | -
GMFL_MI_GLC_GLCAASE: M1 Glucuronide beta-glucuronidase | M1 Glucuronide + Water -> D-glucuronate + Gemfibrozil M1 (4-Ring Hydroxylated Metabolite) + proton | cytosol | - | 679195.3.786_56.peg | -
GTACMP_GLCAASE: glucuronide-thiomethyl-acetaminophen conjugate beta-glucuronidase | glucuronide-thiomethyl-acetaminophen conjugate + Water -> D-glucuronate + thiomethyl-conjugate-acetaminophen | cytosol | - | 679195.3.786_56.peg | -
HST_37_DIGLC_GLCAASE: Hesperetin 3 7-Diglucuronide beta-glucuronidase | Water + Hesperetin 3,7-Diglucuronide -> D-glucuronate + Hesperetin 7-O-Glucuronide (Aglycone Of Hesperidin) | cytosol | - | 679195.3.786_56.peg | -
HST_7_GLC_GLCAASE: Hesperetin 7-O-Glucuronide (Aglycone Of Hesperidin) beta-glucuronidase | Water + Hesperetin 7-O-Glucuronide (Aglycone Of Hesperidin) -> D-glucuronate + Hesperetin | cytosol | - | 679195.3.786_56.peg | -
HST_37_DIGLC_GLCAASE2: Hesperetin 3 7-Diglucuronide beta-glucuronidase | Water + Hesperetin 3,7-Diglucuronide -> D-glucuronate + Hesperetin 3-O-Glucuronide (Aglycone Of Hesperidin) | cytosol | - | 679195.3.786_56.peg | -
HST_3_GLC_GLCAASE: Hesperetin 3-O-Glucuronide (Aglycone Of Hesperidin) beta-glucuronidase | Water + Hesperetin 3-O-Glucuronide (Aglycone Of Hesperidin) -> D-glucuronate + Hesperetin | cytosol | - | 679195.3.786_56.peg | -
HST_3GLC_7S_GLCAASE: Hesperetin 3-O-Glucuronide 7-Sulfate beta-glucuronidase | Water + Hesperetin 3-O-Glucuronide 7-Sulfate -> D-glucuronate + proton + Hesperetin 7-O-Sulfate | cytosol | - | 679195.3.786_56.peg | -
HST_7GLC_3S_GLCAASE: Hesperetin 7-O-Glucuronide 3-Sulfate beta-glucuronidase | Water + Hesperetin 7-O-Glucuronide 3-Sulfate -> D-glucuronate + proton + Hesperetin 3-O-Sulfate | cytosol | - | 679195.3.786_56.peg | -
IBUPGLUC_GLCAASE: ibuprofen acyl glucuronide beta-glucuronidase | Water + ibuprofen acyl glucuronide -> D-glucuronate + proton + ibuprofen-S | cytosol | - | 679195.3.786_56.peg | -
IMN_GLC_GLCAASE: Indomethacin Glucuronide beta-glucuronidase | Water + Indomethacin Glucuronide -> D-glucuronate + proton + Indomethacin | cytosol | - | 679195.3.786_56.peg | -
INV_M1_GLCAASE: Indanyl Glucuronide M1 beta-glucuronidase | Water + Indanyl Glucuronide M1 -> D-glucuronate + proton + Indinavir | cytosol | - | 679195.3.786_56.peg | -
ISOSORBIDE_5MN_GLC_GLCAASE: Isosorbide 5-Mononitrate 2-Beta-D-Glucuronide beta-glucuronidase | Water + Isosorbide 5-Mononitrate 2-Beta-D-Glucuronide -> D-glucuronate + Isosorbide 5-Mononitrate | cytosol | - | 679195.3.786_56.peg | -
KPROFEN_GLC_GLCAASE: Ketoprofen Glucuronide beta-glucuronidase | Water + Ketoprofen Glucuronide -> D-glucuronate + proton + Ketoprofen (2-(3-Benzoylphenyl)Propionic Acid) | cytosol | - | 679195.3.786_56.peg | -
LSTN1GLUC_GLCAASE: Losartan-N1-glucuronide beta-glucuronidase | Water + Losartan-N1-glucuronide -> D-glucuronate + proton + Losartan | cytosol | - | 679195.3.786_56.peg | -
LSTNM4_GLCAASE: Losartan-M4 (glucuronide derivative) beta-glucuronidase | Water + Losartan-M4 (glucuronide derivative) -> D-glucuronate + proton + Losartan-E3174/ losartan-M6 | cytosol | - | 679195.3.786_56.peg | -
LSTNM7_GLCAASE: Losartan-N2-glucuronide / Losartan-M7 beta-glucuronidase | Water + Losartan-N2-glucuronide / Losartan-M7 -> D-glucuronate + proton + Losartan | cytosol | - | 679195.3.786_56.peg | -
MDZGLC_GLCAASE: Midazolam-glucuronide beta-glucuronidase | Water + Midazolam-Glucuronide -> D-glucuronate + proton + Midazolam | cytosol | - | 679195.3.786_56.peg | -
MDZ_GLC_GLCAASE: Midazolam Glucuronide beta-glucuronidase | Water + Midazolam Glucuronide -> D-glucuronate + Midazolam | cytosol | - | 679195.3.786_56.peg | -
MISO_GLC_GLCAASE: Misonidazole Glucuronide beta-glucuronidase | Water + Misonidazole Glucuronide -> D-glucuronate + Misonidazole | cytosol | - | 679195.3.786_56.peg | -
MRPHN_3GLC_GLCAASE: Morphine 3-Glucuronide beta-glucuronidase | Water + Morphine 3-Glucuronide -> D-glucuronate + proton + Morphine | cytosol | - | 679195.3.786_56.peg | -
MRPHN_6GLC_GLCAASE: Morphine 6-Glucuronide beta-glucuronidase | Water + Morphine 6-Glucuronide -> D-glucuronate + proton + Morphine | cytosol | - | 679195.3.786_56.peg | -
MTZ_GLC_GLCAASE: Metronidazole Beta-D-Glucuronide beta-glucuronidase | Water + Metronidazole Beta-D-Glucuronide -> D-glucuronate + Metronidazole | cytosol | - | 679195.3.786_56.peg | -
NSLDP_M5_GLC_GLCAASE: Nisoldipine (M5) Glucuronide beta-glucuronidase | Water + Nisoldipine (M5) Glucuronide -> D-glucuronate + proton + Nisoldipine (M5) | cytosol | - | 679195.3.786_56.peg | -
NVERP_GLC_GLCAASE: Norverapamil Glucuronide beta-glucuronidase | Water + proton + Norverapamil Glucuronide -> D-glucuronate + Norverapamil | cytosol | - | 679195.3.786_56.peg | -
N_OH_PHTN_GLC_GLCAASE: N-Hydroxylated Phenacetin Glucuronide beta-glucuronidase | N-Hydroxylated Phenacetin Glucuronide + Water -> N-Hydroxylated Phenacetin + D-glucuronate | cytosol | - | 679195.3.786_56.peg | -
ODSM_EGLTMN_GLC_GLCAASE: O-Desmethylepigalantamine Glucuronide beta-glucuronidase | Water + O-Desmethylepigalantamine Glucuronide -> D-glucuronate + O-Desmethylepigalantamine | cytosol | - | 679195.3.786_56.peg | -
ODSM_GLTMN_GLC_GLCAASE: O-Desmethylgalantamine Glucuronide beta-glucuronidase | Water + O-Desmethylgalantamine Glucuronide -> D-glucuronate + O-Desmethylgalantamine | cytosol | - | 679195.3.786_56.peg | -
OH_ETR_GLC_GLCAASE: Etravarine Monohydroxylated Glucuronide (M7) beta-glucuronidase | Water + Etravarine Monohydroxylated Glucuronide (M7) -> D-glucuronate + proton + Etravarine Monohydroxylated (M1, M2, M3) | cytosol | - | 679195.3.786_56.peg | -
OH_PBL_GLC_GLCAASE: Phenobarbital O-Glucuronide beta-glucuronidase | Water + Phenobarbital O-Glucuronide -> D-glucuronate + P-Hydroxyphenobarbital | cytosol | - | 679195.3.786_56.peg | -
PHPPA_GLC_GLCAASE: 3-(3-Hydroxyphenyl)Propionate Glucuronide beta-glucuronidase | Water + 3-(3-Hydroxyphenyl)Propionate Glucuronide -> D-glucuronate + p-hydroxyphenylpropionic acid | cytosol | - | 679195.3.786_56.peg | -
PHTN_GLC_GLCAASE: Phenacetin Glucuronide beta-glucuronidase | Water + Phenacetin Glucuronide -> N-Hydroxylated Phenacetin + D-glucuronate | cytosol | - | 679195.3.786_56.peg | -
PROB_GLC_GLCAASE: Probenecid Acyl Beta-D-Glucuronide beta-glucuronidase | Water + Probenecid Acyl Beta-D-Glucuronide -> D-glucuronate + proton + Probenecid | cytosol | - | 679195.3.786_56.peg | -
PRONT_GLC_GLCAASE: Prontosil Glucuronide beta-glucuronidase | Water + Prontosil Glucuronide -> D-glucuronate + Prontosil | cytosol | - | 679195.3.786_56.peg | -
PROPL_GLC_GLCAASE: Propranolol Glucuronide beta-glucuronidase | Water + Propranolol Glucuronide -> D-glucuronate + Propranolol | cytosol | - | 679195.3.786_56.peg | -
PRX_MII_GLC_GLCAASE: Paroxetine Mii Glucuronide beta-glucuronidase | Water + Paroxetine Mii Glucuronide -> D-glucuronate + proton + Paroxetine Mii | cytosol | - | 679195.3.786_56.peg | -
PRX_MI_GLC_GLCAASE: Paroxetine Mi Glucuronide beta-glucuronidase | Water + Paroxetine Mi Glucuronide -> D-glucuronate + proton + Paroxetine Mi | cytosol | - | 679195.3.786_56.peg | -
PTVSTGLUC_GLCAASE: pitavastatin-glucuronide beta-glucuronidase | 2 Water + pitavastatin-glucuronide -> 2 D-glucuronate + 2 proton + pitavastatin | cytosol | - | 679195.3.786_56.peg | -
PVSGLUC_GLCAASE: pravastatin glucuronide beta-glucuronidase | Water + pravastatin glucuronide -> D-glucuronate + pravastatin | cytosol | - | 679195.3.786_56.peg | -
R406_GLC_GLCAASE: Lactam N-Glucuronide Of R406 beta-glucuronidase | Water + Lactam N-Glucuronide Of R406 -> D-glucuronate + proton + R406 | cytosol | - | 679195.3.786_56.peg | -
R529_GLC_GLCAASE: Glucuronide R529 beta-glucuronidase | Water + Glucuronide R529 -> D-glucuronate + proton + R529 | cytosol | - | 679195.3.786_56.peg | -
REGFNB_GLC_GLCAASE: Regorafenib-glucuronide beta-glucuronidase | Water + regorafenib-N-ß-glucuronide -> D-glucuronate + proton + Regorafenib | cytosol | - | 679195.3.786_56.peg | -
REP_GLC_GLCAASE: Repaglinide Acyl-Beta-D-Glucuronide beta-glucuronidase | Water + Repaglinide Acyl-Beta-D-Glucuronide -> D-glucuronate + proton + Repaglinide | cytosol | - | 679195.3.786_56.peg | -
RPN_104557_CB_GLC_GLCAASE: SKF 104557 Carbamyl Glucuronide beta-glucuronidase | Water + SKF 104557 Carbamyl Glucuronide -> Carbon dioxide + D-glucuronate + proton + SKF 104557 (N-Despropyl Ropinirole) | cytosol | - | 679195.3.786_56.peg | -
RPN_96990_GLC_GLCAASE: SKF 96990 Glucuronide beta-glucuronidase | Water + SKF 96990 Glucuronide -> D-glucuronate + SKF 96990 | cytosol | - | 679195.3.786_56.peg | -
RPN_OH_GLC_GLCAASE: SKF 89124 Glucuronide beta-glucuronidase | Water + SKF 89124 Glucuronide -> D-glucuronate + Hydroxy Ropinirole | cytosol | - | 679195.3.786_56.peg | -
RSVGLUC_GLCAASE: rosuvastatin-glucuronide beta-glucuronidase | 2 Water + rosuvastatin-glucuronide -> 2 D-glucuronate + 2 proton + rosuvastatin | cytosol | - | 679195.3.786_56.peg | -
R_6OH_WARF_GLC_GLCAASE: R-6-Hydroxywarfarin Glucuronate beta-glucuronidase | R-6-Hydroxywarfarin Glucuronate + Water -> R-6-Hydroxywarfarin + D-glucuronate + 2 proton | cytosol | - | 679195.3.786_56.peg | -
R_7OH_WARF_GLC_GLCAASE: R-7-Hydroxy Warfarin Glucuronate beta-glucuronidase | R-7-Hydroxy Warfarin Glucuronate + Water -> R-7-Hydroxywarfarin + D-glucuronate + 2 proton | cytosol | - | 679195.3.786_56.peg | -
R_8OH_WARF_GLC_GLCAASE: R-8-Hydroxywarfarin Glucuronate beta-glucuronidase | R-8-Hydroxywarfarin Glucuronate + Water -> R-8-Hydroxywarfarin + D-glucuronate + 2 proton | cytosol | - | 679195.3.786_56.peg | -
SCH_488128_GLCAASE: SCH 488128 beta-glucuronidase | Water + SCH 488128 -> Ezetimibe + D-glucuronate | cytosol | - | 679195.3.786_56.peg | -
SCH_57871_GLC_GLCAASE: SCH 57871 Glucuronide beta-glucuronidase | Water + SCH 57871 Glucuronide -> D-glucuronate + SCH 57871 | cytosol | - | 679195.3.786_56.peg | -
SFND_1689_GLC_GLCAASE: Nw 1689 Acyl Glucuronide beta-glucuronidase | Water + Nw 1689 Acyl Glucuronide -> D-glucuronate + proton + Nw 1689 (N-Dealkylated Safinamide) | cytosol | - | 679195.3.786_56.peg | -
SFTZ_GLC_GLCAASE: Sulfathiazole Glucuronide beta-glucuronidase | Water + Sulfathiazole Glucuronide -> D-glucuronate + Sulfathiazole | cytosol | - | 679195.3.786_56.peg | -
SIMVGLUC_GLCAASE: simvastatin-acyl-glucuronide beta-glucuronidase | Water + simvastatin-acyl-glucuronide -> D-glucuronate + proton + simvastatin dihydroxy acid form | cytosol | - | 679195.3.786_56.peg | -
SMAP_GLC_GLCAASE: 2-Sulfamoylacetylphenol Glucuronide beta-glucuronidase | Water + 2-Sulfamoylacetylphenol Glucuronide -> D-glucuronate + proton + 2-Sulfamoylacetylphenol | cytosol | - | 679195.3.786_56.peg | -
SN38G_GLCAASE: SN38 glucuronide beta-glucuronidase | Water + SN38 glucuronide -> D-glucuronate + proton + SN-38 | cytosol | - | 679195.3.786_56.peg | -
SPZ_GLC_GLCAASE: Sulfinpyrazone Glucuronide beta-glucuronidase | Water + Sulfinpyrazone Glucuronide -> D-glucuronate + Sulfinpyrazone | cytosol | - | 679195.3.786_56.peg | -
SPZ_SFN_GLC_GLCAASE: Sulfinpyrazone Sulfone Glucuronide beta-glucuronidase | Water + Sulfinpyrazone Sulfone Glucuronide -> D-glucuronate + Sulfinpyrazone Sulfone | cytosol | - | 679195.3.786_56.peg | -
STG_M3_GLCAASE: Sitagliptin M3 (Ether Glucuronide Conjugate Of A Hydroxylated Derivative) beta-glucuronidase | Water + Sitagliptin M3 (Ether Glucuronide Conjugate Of A Hydroxylated Derivative) -> D-glucuronate + Sitagliptin | cytosol | - | 679195.3.786_56.peg | -
STG_M4_GLCAASE: Sitagliptin M4 (N-Carbomyl Glucuronide Conjugate) beta-glucuronidase | Water + proton + Sitagliptin M4 (N-Carbomyl Glucuronide Conjugate) -> Carbon dioxide + D-glucuronate + Sitagliptin | cytosol | - | 679195.3.786_56.peg | -
S_4OH_WARF_GLC_GLCAASE: S-4-Hydroxywarfarin Glucuronate beta-glucuronidase | S-4-Hydroxywarfarin Glucuronate + Water -> S-4-Hydroxywarfarin + D-glucuronate + 2 proton | cytosol | - | 679195.3.786_56.peg | -
S_6OH_WARF_GLC_GLCAASE: S-6-Hydroxywarfarin Glucuronate beta-glucuronidase | S-6-Hydroxywarfarin Glucuronate + Water -> S-6-Hydroxywarfarin + D-glucuronate + 2 proton | cytosol | - | 679195.3.786_56.peg | -
TAT_GLCAASE: N-(2-Methyl-3-Chlorophenyl)-Anthranilic Acid beta-glucuronidase | Water + N-(2-Methyl-3-Chlorophenyl)-Anthranilic Acid -> D-glucuronate + proton + Tolfenamic Acid | cytosol | - | 679195.3.786_56.peg | -
TGZ_GLC_GLCAASE: Troglitazone Glucuronide beta-glucuronidase | Water + Troglitazone Glucuronide -> D-glucuronate + Troglitazone | cytosol | - | 679195.3.786_56.peg | -
TLF_A_M1_GLCAASE: N-(2-Hydroxymethyl-3-Chlorophenyl)-Anthranilic Acid beta-glucuronidase | Water + N-(2-Hydroxymethyl-3-Chlorophenyl)-Anthranilic Acid -> D-glucuronate + proton + Tolfenamic Acid 2 | cytosol | - | 679195.3.786_56.peg | -
TLF_A_M2_GLCAASE: N-(2-Hydroxymethyl-3-Chloro-4-Hydroxyphenyl)-Anthranilic Acid beta-glucuronidase | Water + N-(2-Hydroxymethyl-3-Chloro-4-Hydroxyphenyl)-Anthranilic Acid -> D-glucuronate + proton + Tolfenamic Acid 2A | cytosol | - | 679195.3.786_56.peg | -
TLF_A_M3_GLCAASE: N-(2-Formyl-3-Chlorophenyl) Anthranilic Acid beta-glucuronidase | Water + N-(2-Formyl-3-Chlorophenyl) Anthranilic Acid -> D-glucuronate + proton + Tolfenamic Acid 3 | cytosol | - | 679195.3.786_56.peg | -
TLF_A_M4A_GLCAASE: Tolfenamic Acid M4A beta-glucuronidase | Water + Tolfenamic Acid M4A -> D-glucuronate + proton + Tolfenamic Acid 1A | cytosol | - | 679195.3.786_56.peg | -
TLF_A_M4_GLCAASE: N-(2-Methyl-3- Chloro-4-Hydroxyphenyl)-Anthranilic Acid beta-glucuronidase | Water + N-(2-Methyl-3- Chloro-4-Hydroxyphenyl)-Anthranilic Acid -> D-glucuronate + proton + Tolfenamic Acid 1A | cytosol | - | 679195.3.786_56.peg | -
TLF_A_M5A_GLCAASE: Tolfenamic Acid M5A beta-glucuronidase | Water + Tolfenamic Acid M5A -> D-glucuronate + Tolfenamic Acid 1B | cytosol | - | 679195.3.786_56.peg | -
TLF_A_M5B_GLCAASE: Tolfenamic Acid M5B beta-glucuronidase | Water + Tolfenamic Acid M5B -> D-glucuronate + N-(2-Methyl-3-Chloro-5-Hydroxyphenyl)-Anthranilic Acid | cytosol | - | 679195.3.786_56.peg | -
TLF_A_M5_GLCAASE: N-(2-Methyl-3-Chloro-5-Hydroxyphenyl)-Anthranilic Acid beta-glucuronidase | Water + N-(2-Methyl-3-Chloro-5-Hydroxyphenyl)-Anthranilic Acid -> D-glucuronate + proton + Tolfenamic Acid 1B | cytosol | - | 679195.3.786_56.peg | -
TLF_A_M6_GLCAASE: N-(2-Carboxy-3-Chlorophenyl)-Anthranilic Acid beta-glucuronidase | Water + N-(2-Carboxy-3-Chlorophenyl)-Anthranilic Acid -> D-glucuronate + proton + Tolfenamic Acid 4 | cytosol | - | 679195.3.786_56.peg | -
TLF_A_M9_GLCAASE: N-(2-Methyl-3-Chloro-4-Metoxyphenyl)-Anthranilic Acid beta-glucuronidase | Water + N-(2-Methyl-3-Chloro-4-Metoxyphenyl)-Anthranilic Acid -> D-glucuronate + proton + Tolfenamic Acid 1X | cytosol | - | 679195.3.786_56.peg | -
TLMS_GLC_GLCAASE: Telmisartan Glucuronide beta-glucuronidase | Water + Telmisartan Glucuronide -> D-glucuronate + proton + Telmisartan | cytosol | - | 679195.3.786_56.peg | -
TOLCP_AC_GLC_GLCAASE: Tolcapone N-Acetyl Amino Glucuronide beta-glucuronidase | Water + Tolcapone N-Acetyl Amino Glucuronide -> D-glucuronate + Tolcapone N-Acetyl Amino Metabolite | cytosol | - | 679195.3.786_56.peg | -
TOLCP_AM_GLC_GLCAASE: Tolcapone Amine Glucuronide beta-glucuronidase | Water + Tolcapone Amine Glucuronide -> D-glucuronate + Tolcapone Amine Derivative | cytosol | - | 679195.3.786_56.peg | -
TOLCP_GLC_GLCAASE: Tolcapone 3-Beta-D-Glucuronide beta-glucuronidase | Water + Tolcapone 3-Beta-D-Glucuronide -> D-glucuronate + Tolcapone | cytosol | - | 679195.3.786_56.peg | -
TPNO_1GLC_4G_GLCAASE: Tempol 1-O-Glucuronide And 4-O-Glucoside beta-glucuronidase | Water + Tempol 1-O-Glucuronide And 4-O-Glucoside -> D-glucuronate + proton + Tempol 4-O-Glucoside | cytosol | - | 679195.3.786_56.peg | -
TPNO_4GLC_GLCAASE: Tempol 4-O-Glucuronide beta-glucuronidase | Water + Tempol 4-O-Glucuronide -> D-glucuronate + proton + Tempol Hydroxylamine | cytosol | - | 679195.3.786_56.peg | -
TSACMGLUC_GLCAASE: thiomethyl-sulphoxide-acetaminophen-glucuronide beta-glucuronidase | Water + thiomethyl-sulphoxide-acetaminophen-glucuronide -> D-glucuronate + thiomethyl-sulphoxide-conjugate-acetaminophen | cytosol | - | 679195.3.786_56.peg | -
ELTR_M3_GLCAASE: Eltrombopag M3 (Glucuronide Conjugate) beta-glucuronidase | 2 S-Adenosyl-L-homocysteine + Eltrombopag M3 (Glucuronide Conjugate) + 4 proton + 2 Nicotinamide adenine dinucleotide - reduced -> 2 S-Adenosyl-L-methionine + D-glucuronate + 2 Nicotinamide adenine dinucleotide + Sb-611855 (Intermediate Of M3) | cytosol | - | 679195.3.786_56.peg | -
GLC3MEACP_GLCAASE: glucuronide-conjugate of 3-methoxy-acetaminophen beta-glucuronidase | S-Adenosyl-L-methionine + glucuronide-conjugate of 3-methoxy-acetaminophen + Water -> 3-methoxy-acetaminophen + S-Adenosyl-L-homocysteine + D-glucuronate + proton | cytosol | - | 679195.3.786_56.peg | -

Genes: 679195.3.786_56.peg, 679195.3.983.peg